One subsystem of AGORA2 Escherichia coli P0301867 5, a genome-scale metabolic model of Escherichia coli P0301867 5, version 2.01: 13 reactions and 12 genes.

reaction | equation | compartment | EC | gene rule | PMID
adenylsuccinate lyase | N6-(1,2-Dicarboxyethyl)-AMP ⇌ AMP + Fumarate | cytosol | 4.3.2.2 | ECP03018675_RS08055 | -
adenylosuccinate lyase | (S)-2-[5-Amino-1-(5-phospho-D-ribosyl)imidazole-4-carboxamido]succinate ⇌ 5-Amino-1-(5-Phospho-D-ribosyl)imidazole-4-carboxamide + Fumarate | cytosol | 4.3.2.2 | ECP03018675_RS08055 | -
Phosphoribosylaminoimidazolecarboxamide Formyltransferase | 10-Formyltetrahydrofolate + 5-Amino-1-(5-Phospho-D-ribosyl)imidazole-4-carboxamide ⇌ 5-Formamido-1-(5-phospho-D-ribosyl)imidazole-4-carboxamide + 5,6,7,8-Tetrahydrofolate | cytosol | 2.1.2.3 | 1116069.3.4803_12.peg | -
IMP Cyclohydrolase | H2O + IMP ⇌ 5-Formamido-1-(5-phospho-D-ribosyl)imidazole-4-carboxamide | cytosol | 2.1.2.3, 3.5.4.10 | 1116069.3.4803_12.peg | -
Glutamine Phosphoribosyldiphosphate Amidotransferase | L-glutamine + H2O + 5-Phospho-alpha-D-ribose 1-diphosphate → L-glutamate + Diphosphate + 5-Phospho-beta-D-ribosylamine | cytosol | 2.4.2.14 | 1116069.3.2877.peg | -
phosphoribosylglycinamide synthetase | ATP + Glycine + 5-Phospho-beta-D-ribosylamine → ADP + N1-(5-Phospho-D-ribosyl)glycinamide + H+ + phosphate | cytosol | 6.3.4.13 | 1116069.3.4802.peg | -
phosphoribosylglycinamide formyltransferase, irreversible | 10-Formyltetrahydrofolate + N1-(5-Phospho-D-ribosyl)glycinamide → N2-Formyl-N1-(5-phospho-D-ribosyl)glycinamide + H+ + 5,6,7,8-Tetrahydrofolate | cytosol | 2.1.2.2 | 1116069.3.2349_4.peg or 1116069.3.3044_3.peg | -
Phosphoribosylformylglycinamidine Synthase | ATP + N2-Formyl-N1-(5-phospho-D-ribosyl)glycinamide + L-glutamine + H2O → ADP + 2-(Formamido)-N1-(5-phospho-D-ribosyl)acetamidine + L-glutamate + H+ + phosphate | cytosol | 6.3.5.3 | 1116069.3.3107_5_6.peg or 1116069.3.3107_5_6.peg | -
phosphoribosylaminoimidazole synthase | ATP + 2-(Formamido)-N1-(5-phospho-D-ribosyl)acetamidine → ADP + 5-amino-1-(5-phospho-D-ribosyl)imidazole + 2 H+ + phosphate | cytosol | 6.3.3.1 | 1116069.3.3043_8.peg | -
Phosphoribosylaminoimidazole carboxylase | 5-amino-1-(5-phospho-D-ribosyl)imidazole + ATP + Bicarbonate → 5-amino-1-(5-phospho-D-ribosyl)imidazole-4-carboxylate + ADP + H+ + phosphate | cytosol | 4.1.1.21 | 1116069.3.916_9.peg | -
phosphoribosylaminoimidazolesuccinocarboxamide synthase | 5-amino-1-(5-phospho-D-ribosyl)imidazole-4-carboxylate + L-aspartate + ATP → (S)-2-[5-Amino-1-(5-phospho-D-ribosyl)imidazole-4-carboxamido]succinate + ADP + H+ + phosphate | cytosol | 6.3.2.6 | 1116069.3.3018_10.peg | -
GAR transformylase-T | ATP + Formate + N1-(5-Phospho-D-ribosyl)glycinamide → ADP + N2-Formyl-N1-(5-phospho-D-ribosyl)glycinamide + H+ + phosphate | cytosol | 2.1.2.- | ECP03018675_RS11900 | -
Insosine Kinase | ATP + Inosine → ADP + H+ + IMP | cytosol | 2.7.1.73 | ECP03018675_RS04465 | -

Genes: ECP03018675_RS08055, 1116069.3.4803_12.peg, 1116069.3.916_9.peg, 1116069.3.2349_4.peg, 1116069.3.3044_3.peg, ECP03018675_RS11900, 1116069.3.2877.peg, ECP03018675_RS04465, 1116069.3.4802.peg, 1116069.3.3043_8.peg, 1116069.3.3018_10.peg, 1116069.3.3107_5_6.peg

Subsystem: Purine synthesis